Cardiolipin Biosynthesis CL(18:4(6Z,9Z,12Z,15Z)/18:0/22:5(4Z,7Z,10Z,13Z,16Z)/22:5(4Z,7Z,10Z,13Z,16Z)) (SMP0219599)

Organism: Homo sapiens
Category: Metabolite Pathway / Metabolic

Description:
Cardiolipin (CL) is an important component of the inner mitochondrial membrane where it constitutes about 20% of the total lipid composition. It is essential for the optimal function of numerous enzymes that are involved in mitochondrial energy metabolism (Wikipedia). Cardiolipin biosynthesis occurs mainly in the mitochondria, but there also exists an alternative synthesis route for CDP-diacylglycerol that takes place in the endoplasmic reticulum. This second route may supplement this pathway. All membrane-localized enzymes are coloured dark green in the image. First, dihydroxyacetone phosphate (or glycerone phosphate) from glycolysis is used by the cytosolic enzyme glycerol-3-phosphate dehydrogenase [NAD(+)] to synthesize sn-glycerol 3-phosphate. Second, the mitochondrial outer membrane enzyme glycerol-3-phosphate acyltransferase esterifies an acyl-group to the sn-1 position of sn-glycerol 3-phosphate to form 1-acyl-sn-glycerol 3-phosphate (lysophosphatidic acid or LPA). Third, the enzyme 1-acyl-sn-glycerol-3-phosphate acyltransferase converts LPA into phosphatidic acid (PA or 1,2-diacyl-sn-glycerol 3-phosphate) by esterifying an acyl-group to the sn-2 position of the glycerol backbone. PA is then transferred to the inner mitochondrial membrane to continue cardiolipin synthesis. Fourth, magnesium-dependent phosphatidate cytidylyltransferase catalyzes the conversion of PA into CDP-diacylglycerol. Fifth, CDP-diacylglycerol--glycerol-3-phosphate 3-phosphatidyltransferase synthesizes phosphatidylglycerophosphate (PGP). Sixth, phosphatidylglycerophosphatase and protein-tyrosine phosphatase dephosphorylates PGP to form phosphatidylglycerol (PG). Last, cardiolipin synthase catalyzes the synthesis of cardiolipin by transferring a phosphatidyl group from a second CDP-diacylglycerol to PG. It requires a divalent metal cation cofactor.

Reactions among these elements:
1. Dihydroxyacetone phosphate + NADH => Glycerol 3-phosphate + NAD; catalyst: Glycerol-3-phosphate dehydrogenase [NAD(+)], cytoplasmic (GPD1)
2. Stearidonoyl-CoA + Glycerol 3-phosphate => Coenzyme A + LysoPA(18:4(6Z,9Z,12Z,15Z)/0:0); catalyst: Glycerol-3-phosphate acyltransferase (GPAM)

Proteins:
Glycerol-3-phosphate dehydrogenase [NAD(+)], cytoplasmic (GPD1, P21695); 1-Acyl-sn-glycerol-3-phosphate acyltransferase epsilon (AGPAT5, Q9NUQ2); Phosphatidate cytidylyltransferase 2 (CDS2, O95674); CDP-diacylglycerol--glycerol-3-phosphate 3-phosphatidyltransferase, mitochondrial (PGS1, Q32NB8); Phosphatidylglycerophosphatase and protein-tyrosine phosphatase 1 (PTPMT1, Q8WUK0); Cardiolipin synthase (CRLS1, Q9UJA2); Glycerol-3-phosphate acyltransferase

Genes in the diagram:
GPAM

Metabolites:
CDP-DG(22:5(4Z,7Z,10Z,13Z,16Z)/22:5(4Z,7Z,10Z,13Z,16Z)); Coenzyme A; Cytidine monophosphate; Cytidine triphosphate; Dihydroxyacetone phosphate; Glycerol 3-phosphate; Hydrogen Ion; LysoPA(18:4(6Z,9Z,12Z,15Z)/0:0); NAD; NADH; PA(18:4(6Z,9Z,12Z,15Z)/18:0); PG(16:0/16:0); Phosphate; Pyrophosphate; Stearidonoyl-CoA; Stearoyl-CoA; Water

References:
PMID 16678169, PMID 21173190, PMID 22409430, PMID 18238778, PMID 24549054, PMID 7772607, PMID 14702039, PMID 17974005